One subsystem of AGORA2 Bacillus atrophaeus ATCC 9372 2, a genome-scale metabolic model of Bacillus atrophaeus ATCC 9372 2, version 2.01: 29 reactions and 38 genes.

reaction | equation | compartment | EC | gene rule | PMID
4-amino-4-deoxychorismate synthase | chorismate + L-glutamine → 4-amino-4-deoxychorismate + L-glutamate | cytosol | 2.6.1.85 | 723892.3.1185_21.peg or 723892.3.1186_22.peg | -
4-aminobenzoate synthase | 4-amino-4-deoxychorismate → 4-Aminobenzoate + H+ + Pyruvate | cytosol | 4.1.3.38 | 723892.3.1184.peg | -
dihydropteroate synthase | 2-Amino-4-hydroxy-6-hydroxymethyl-7,8-dihydropteridine + 4-Aminobenzoate → Dihydropteroate + H2O | cytosol | 2.5.1.15 | (BATR722_RS05535 or WP_003328546.1) or WP_004429779.1 | -
dihydrofolate synthase | ATP + Dihydropteroate + L-glutamate → ADP + 7,8-Dihydrofolate + H+ + phosphate | cytosol | 6.3.2.12 | 723892.3.1135_11_19.peg | -
dihydrofolate reductase | 7,8-Dihydrofolate + NADP+ ⇌ Folate + NADPH | cytosol | 1.5.1.3 | BATR722_RS11020 or WP_003325705.1 | -
Dihydrofolate Reductase | 7,8-Dihydrofolate + H+ + NADPH ⇌ NADP+ + 5,6,7,8-Tetrahydrofolate | cytosol | 1.5.1.3 | 723892.3.157_12.peg or 723892.3.2344_12.peg | -
5-Formyltetrahydrofolate:L-glutamate N-formiminotransferase | 5-formyltetrahydrofolate(2-) + L-glutamate ⇌ H+ + N-Formyl-L-glutamate + 5,6,7,8-Tetrahydrofolate | cytosol | - | WP_010788572.1 or BATR722_RS02280 | -
TetrahydrofolateL-glutamate gamma-ligase (ADP-forming) | ATP + L-glutamate + 5,6,7,8-Tetrahydrofolate → ADP + H+ + phosphate + Tetrahydrofolyl-[Glu](2) | cytosol | 6.3.2.17 | 723892.3.1135_11_19.peg | -
Glutamate formiminotransferase (EC 2.1.2.5) @ Glutamate formyltransferase | 5-Formiminotetrahydrofolate + L-glutamate ⇌ N-Formimidoyl-L-glutamate + H+ + 5,6,7,8-Tetrahydrofolate | cytosol | 2.1.2.5 | BATR722_RS02280 or WP_010788572.1 | -
Glycine Cleavage System | Glycine + NAD+ + 5,6,7,8-Tetrahydrofolate → CO2 + 5,10-Methylenetetrahydrofolate + NADH + Ammonium | cytosol | 2.1.2.10 | WP_003328465.1 or BATR722_RS09895 | -
methylenetetrahydrofolate reductase NADPH2 | 5-Methyltetrahydrofolate + NADP+ ⇌ 2 H+ + 5,10-Methylenetetrahydrofolate + NADPH | cytosol | 1.5.1.20 | BATR722_RS18605 | -
Methylenetetrahydrofolate Dehydrogenase (NADP) | 5,10-Methylenetetrahydrofolate + NADP+ ⇌ 5,10-Methenyltetrahydrofolate + NADPH | cytosol | 1.5.1.5 | BATR722_RS08515 and BATR722_RS08515 | -
aminomethyltransferase | 5-formyltetrahydrofolate(2-) + H+ ⇌ H2O + 5,10-Methenyltetrahydrofolate | cytosol | - | BATR722_RS09895 or WP_003328465.1 | -
Methenyltetrahydrofolate Cyclohydrolase | H2O + 5,10-Methenyltetrahydrofolate ⇌ 10-Formyltetrahydrofolate + H+ | cytosol | 3.5.4.9 | BATR722_RS08515 and BATR722_RS08515 | -
Folylpolyglutamate Synthetase (10Fthf) | 10-Formyltetrahydrofolate + ATP + 4 L-glutamate → 10-formyltetrahydrofolate-[Glu](5) + ADP + 3 H2O + H+ + phosphate | cytosol | 6.3.2.17 | BATR722_RS05315 and BATR722_RS05315 | -
formyltetrahydrofolate deformylase | 10-Formyltetrahydrofolate + H2O → Formate + H+ + 5,6,7,8-Tetrahydrofolate | cytosol | 3.5.1.10 | BATR722_RS19640 or WP_003327388.1 | -
rxn03005 | N2-Formyl-N1-(5-phospho-D-ribosyl)glycinamide + 2 H+ + 5,6,7,8-Tetrahydrofolate ⇌ N1-(5-Phospho-D-ribosyl)glycinamide + H2O + 5,10-Methenyltetrahydrofolate | cytosol | - | BATR722_RS09895 or WP_003328465.1 | -
dihydropteroate synthase | 2-Amino-4-hydroxy-6-hydroxymethyl-7,8-dihydropteridine diphosphate + 4-Aminobenzoate → Dihydropteroate + Diphosphate | cytosol | 2.5.1.15 | 723892.3.1183.peg | -
alkaline phosphatase (Dihydroneopterin) | 7,8-dihydroneopterin 3-triphosphate(4-) + 3 H2O → Dihydroneopterin + 2 H+ + 3 phosphate | cytosol | 3.1.3.1 | WP_003327819.1 or WP_034718108.1 or BATR722_RS04030 or WP_003327981.1 or BATR722_RS17800 | -
dihydroneopterin aldolase | Dihydroneopterin → 2-Amino-4-hydroxy-6-hydroxymethyl-7,8-dihydropteridine + glycolaldehyde | cytosol | 4.1.2.25 | 723892.3.1182_7.peg | -
2-amino-4-hydroxy-6-hydroxymethyldihydropteridine diphosphokinase | 2-Amino-4-hydroxy-6-hydroxymethyl-7,8-dihydropteridine + ATP → 2-Amino-4-hydroxy-6-hydroxymethyl-7,8-dihydropteridine diphosphate + AMP + H+ | cytosol | 2.7.6.3 | 723892.3.1181.peg or 723892.3.1565_1.peg | -
Meso-diaminopimelate D-dehydrogenase | meso-2,6-Diaminoheptanedioate + H2O + NADP+ ⇌ H+ + L-2-Amino-6-oxopimelate + NADPH + Ammonium | cytosol | 1.4.1.16 | 723892.3.1688.peg | -
Dihydroneopterin triphosphate pyrophosphatase | 7,8-dihydroneopterin 3-triphosphate(4-) + H2O → Dihydroneopterin monophosphate + H+ + Diphosphate | cytosol | 3.6.1.- | - | -
Dihydroneopterin monophosphate dephosphorylase | Dihydroneopterin monophosphate + H2O → Dihydroneopterin + phosphate | cytosol | 3.6.1.- | - | -
5-Formethyltetrahydrofolate Cyclo-Ligase | 5-formyltetrahydrofolate(2-) + ATP → ADP + 5,10-Methenyltetrahydrofolate + phosphate | cytosol | 6.3.3.2 | BATR722_RS08800 or WP_003325408.1 | -
GTP 7, 8-8, 9-Dihydrolase | GTP + H2O → Formamidopyrimidine nucleoside triphosphate | cytosol | 3.5.4.16 | BATR722_RS07350 or BATR722_RS06735 or (WP_003328458.1 or BATR722_RS02900 or BATR722_RS09925 or WP_003329142.1) | -
Formamidopyrimidine Nucleoside Triphosphate 7, 8-8, 9-Dihydrolase | Formamidopyrimidine nucleoside triphosphate + H2O → 2,5-Diaminopyrimidine nucleoside triphosphate + Formate + H+ | cytosol | 3.5.4.16 | BATR722_RS07350 or BATR722_RS06735 or (WP_003328458.1 or BATR722_RS02900 or WP_003329142.1 or BATR722_RS09925) | -
GTP 7, 8-8, 9-Dihydrolase | 2,5-Diaminopyrimidine nucleoside triphosphate → 2,5-Diamino-6-(5-triphosphoryl-3,4-trihydroxy-2-oxopentyl)- amino-4-oxopyrimidine | cytosol | 3.5.4.16 | BATR722_RS07350 or BATR722_RS06735 or (BATR722_RS09925 or WP_003329142.1 or WP_003328458.1 or BATR722_RS02900) | -
2-Amino-4-Hydroxy-6- (Erythro-1, 2, 3-Trihydroxypropyl) Dihydropteridine Triphosphate 7, 8-8, 9-Dihydrolase | 7,8-dihydroneopterin 3-triphosphate(4-) + H2O → 2,5-Diamino-6-(5-triphosphoryl-3,4-trihydroxy-2-oxopentyl)- amino-4-oxopyrimidine | cytosol | 3.5.4.16 | BATR722_RS07350 or BATR722_RS06735 or (WP_003328458.1 or BATR722_RS02900 or WP_003329142.1 or BATR722_RS09925) | -

Subsystem: Folate metabolism